Pathway: Metabolic pathways - Oreochromis niloticus (Nile tilapia) (part 10 of 14)
KEGG pathway onl01100
Organism: Oreochromis niloticus (Nile tilapia) (Eukaryotes > Animals > Fishes > other Teleostei)
Projected from a reference pathway through KEGG orthologs, so not all of it need apply to this organism.

Further reactions
* 1-Methylnicotinamide <=> N1-Methyl-4-pyridone-5-carboxamide. 1-Methylnicotinamide + Oxygen + H2O <=> N1-Methyl-4-pyridone-5-carboxamide + Hydrogen peroxide + H+ (R04085, EC 1.2.3.1). Catalysed by aldehyde oxidase: aox6.
* 1-Methylnicotinamide <=> N1-Methyl-2-pyridone-5-carboxamide. 1-Methylnicotinamide + Oxygen + H2O <=> N1-Methyl-2-pyridone-5-carboxamide + Hydrogen peroxide + H+ (R08408, EC 1.2.3.1). Catalysed by aldehyde oxidase: aox6.
* Nicotinate D-ribonucleotide <=> Deamino-NAD+. Deamino-NAD+ + H2O <=> AMP + Nicotinate D-ribonucleotide (R03004, EC 3.6.1.22, 3.6.1.9). Catalysed by ectonucleotide pyrophosphatase/phosphodiesterase family member 1/3: enpp1, 100709923; NAD+ diphosphatase: nudt12 (100695212), nudt13 (100703001).
* Nicotinate D-ribonucleotide <=> Nicotinate D-ribonucleoside. Nicotinate D-ribonucleotide + H2O <=> Nicotinate D-ribonucleoside + Orthophosphate (R03346, EC 3.1.3.5). Catalysed by 5'-nucleotidase: nt5c1bb, nt5m, nt5c2l1, 100698595, nt5c2b, nt5c1aa, nt5c2a, 100708436; 5'-nucleotidase: 100696913, nt5e.
* Nicotinate D-ribonucleoside <=> Nicotinate. Nicotinate D-ribonucleoside + Orthophosphate <=> Nicotinate + alpha-D-Ribose 1-phosphate + H+ (R02295, EC 2.4.2.1). Catalysed by purine-nucleoside phosphorylase: pnp5a, pnp6, pnp4a, 100707455.
* Nicotinate D-ribonucleotide <=> Nicotinate D-ribonucleoside. Nicotinate D-ribonucleotide + ADP <=> Nicotinate D-ribonucleoside + ATP (R03347, EC 2.7.1.173). Catalysed by nicotinamide/nicotinate riboside kinase: mibp2 (100693649), mibp (100698121), nmrk2 (100705602), 100710498.
* NAD+ <=> Nicotinamide. NAD+ + H2O <=> Nicotinamide + ADP-ribose (R00102, EC 3.2.2.6). Catalysed by ADP-ribosyl cyclase 1: 100696855, 100709482, 100710024, 102077908, 102078110, 106098852, 109194449; NAD(+) hydrolase SARM1: sarm1 (100698104).
* NAD+ <=> NADP+. ATP + NAD+ <=> ADP + NADP+ (R00104, EC 2.7.1.23). Catalysed by NAD+ kinase: nadk2 (100695002), nadka (100704998), nadkb (100706290).
* NAD+ <=> Nicotinamide. NAD+ + Histone N6-acetyl-L-lysine + H2O <=> Nicotinamide + Histone-L-lysine + O-Acetyl-ADP-ribose + H+ (R10633, EC 2.3.1.286). Catalysed by NAD-dependent protein deacetylase sirtuin 1: sirt1 (100700447); NAD-dependent protein deacetylase sirtuin 2: sirt2 (100690476); NAD-dependent protein deacetylase sirtuin 3: si:dkey-103i16.6 (100692411), sirt3 (100693812); NAD-dependent protein deacetylase/lipoamidase sirtuin 4: sirt4 (100698520); NAD-dependent protein deacetylase sirtuin 5: 100701603, sirt5 (100703113), 109198075; NAD-dependent protein deacetylase sirtuin 6: sirt6 (100709302); NAD-dependent protein deacetylase sirtuin 7: sirt7 (100700228).
* NAD+ <=> Nicotinamide. NAD+ + Protein N6-acetyl-L-lysine + H2O <=> Nicotinamide + Protein lysine + O-Acetyl-ADP-ribose + H+ (R10634, EC 2.3.1.286). Catalysed by NAD-dependent protein deacetylase sirtuin 1: sirt1; NAD-dependent protein deacetylase sirtuin 2: sirt2; NAD-dependent protein deacetylase sirtuin 3: si:dkey-103i16.6, sirt3; NAD-dependent protein deacetylase/lipoamidase sirtuin 4: sirt4; NAD-dependent protein deacetylase sirtuin 5: 100701603, sirt5, 109198075; NAD-dependent protein deacetylase sirtuin 6: sirt6; NAD-dependent protein deacetylase sirtuin 7: sirt7.
* NAD+ <=> NADP+. NADPH + NAD+ + H+ <=> NADP+ + NADH + H+ (R13176, EC 7.1.1.1). Catalysed by proton-translocating NAD(P)+ transhydrogenase: nnt2 (100699966), nnt (100706113).
* dGDP <=> dGTP. dGTP + Pyruvate <=> dGDP + Phosphoenolpyruvate (R01858, EC 2.7.1.40). Catalysed by pyruvate kinase: pkmb, pkma, pklr.
* dGDP <=> dGMP. ATP + dGMP <=> ADP + dGDP (R02090, EC 2.7.4.8). Catalysed by guanylate kinase: guk1a, guk1b.
* dCDP <=> dCMP. ATP + dCMP <=> ADP + dCDP (R01665, EC 2.7.4.14). Catalysed by UMP-CMP kinase: cmpk1; UMP-CMP kinase 2, mitochondrial: cmpk2.
* dCDP <=> dCMP. dCDP + H2O <=> dCMP + Orthophosphate (R01667, EC 3.6.1.12). Catalysed by dCTP diphosphatase: dctpp1.
* Links Enzyme N6-(lipoyl)lysine + 4-Methyl-2-oxopentanoate and [Dihydrolipoyllysine-residue (2-methylpropanoyl)transferase] S-(3-methylbutanoyl)dihydrolipoyllysine. 4-Methyl-2-oxopentanoate + Enzyme N6-(lipoyl)lysine <=> [Dihydrolipoyllysine-residue (2-methylpropanoyl)transferase] S-(3-methylbutanoyl)dihydrolipoyllysine + CO2 (R01702, EC 1.2.4.4). Catalysed by 2-oxoisovalerate dehydrogenase E1 component subunit alpha: bckdha; 2-oxoisovalerate dehydrogenase E1 component subunit beta: bckdhb.
* L-Arginine <=> N(omega)-Hydroxyarginine. L-Arginine + Oxygen + NADPH + H+ <=> N(omega)-Hydroxyarginine + NADP+ + H2O (R00558, EC 1.14.13.39). Catalysed by nitric-oxide synthase, brain: nos1 (100534582).
* N(omega)-Hydroxyarginine <=> Nitric oxide. NADPH + 2 N(omega)-Hydroxyarginine + 2 Oxygen + H+ <=> NADP+ + 2 Nitric oxide + 2 L-Citrulline + 2 H2O (R00111, EC 1.14.13.39). Catalysed by nitric-oxide synthase, brain: nos1.
* 4-Guanidinobutanoate <=> 4-Aminobutanoate. L-Arginine + 4-Aminobutanoate <=> L-Ornithine + 4-Guanidinobutanoate (R01989, EC 2.1.4.1). Catalysed by glycine amidinotransferase: gatm.
* 4-Aminobutanoate <=> Homocarnosine. Homocarnosine + H2O <=> 4-Aminobutanoate + L-Histidine (R01992, EC 3.4.13.18). Catalysed by cytosolic nonspecific dipeptidase: cndp2, 109196322, 109196637.
* 4-Guanidinobutanoate <=> 4-Aminobutanoate. 4-Guanidinobutanoate + H2O <=> 4-Aminobutanoate + Urea (R01990, EC 3.5.3.7). Catalysed by taurocyamine/4-guanidinobutanoate/3-guanidinopropanoate hydrolase: agmat (100705651).
* D-Arginine <=> 5-Guanidino-2-oxopentanoate. D-Arginine + H2O + Oxygen <=> 5-Guanidino-2-oxopentanoate + Ammonia + Hydrogen peroxide (R02923, EC 1.4.3.3). Catalysed by D-amino-acid oxidase: dao.
* L-Citrulline <=> L-Arginine. 2 L-Arginine + 4 Oxygen + 3 NADPH + 3 H+ <=> 2 Nitric oxide + 2 L-Citrulline + 3 NADP+ + 4 H2O (R00557, EC 1.14.13.39). Catalysed by nitric-oxide synthase, brain: nos1.
* Pyridoxal phosphate <=> Pyridoxamine phosphate. Pyridoxamine phosphate + H2O + Oxygen <=> Pyridoxal phosphate + Ammonia + Hydrogen peroxide (R00277, EC 1.4.3.5). Catalysed by pyridoxamine 5'-phosphate oxidase: pnpo.
* Pyridoxamine phosphate <=> Pyridoxamine. ATP + Pyridoxamine <=> ADP + Pyridoxamine phosphate (R02493, EC 2.7.1.35). Catalysed by pyridoxine kinase: pdxkb, 100702179.
* Pyridoxamine phosphate <=> Pyridoxamine. Pyridoxamine + Orthophosphate <=> Pyridoxamine phosphate + H2O (R02494, EC 3.1.3.74). Catalysed by pyridoxal phosphatase: pdxp; pyridoxal phosphate phosphatase PHOSPHO2: phospho2.
* D-Gluconic acid <=> D-Glucono-1,5-lactone. D-Glucono-1,5-lactone + H2O <=> D-Gluconic acid (R01519, EC 3.1.1.17). Catalysed by gluconolactonase: rgn.
* D-Gluconic acid <=> 6-Phospho-D-gluconate. ATP + D-Gluconic acid <=> ADP + 6-Phospho-D-gluconate (R01737, EC 2.7.1.12). Catalysed by gluconokinase: idnk (100694333).
* Tryptamine <=> Indole-3-acetaldehyde. Tryptamine + H2O + Oxygen <=> Indole-3-acetaldehyde + Ammonia + Hydrogen peroxide (R02173, EC 1.4.3.22, 1.4.3.4). Catalysed by monoamine oxidase: si:ch211-127i16.2, 100711847, 102077099, 109197600; diamine oxidase: aoc1 (100696662).
* Pregnenolone <=> 3beta-Hydroxypregn-5-en-20-one sulfate. Pregnenolone + Sulfate <=> 3beta-Hydroxypregn-5-en-20-one sulfate + H2O (R08942, EC 3.1.6.2). Catalysed by steryl-sulfatase: sts.
* Pregnenolone <=> 3beta-Hydroxypregn-5-en-20-one sulfate. Pregnenolone + 3'-Phosphoadenylyl sulfate <=> 3beta-Hydroxypregn-5-en-20-one sulfate + Adenosine 3',5'-bisphosphate (R08978, EC 2.8.2.2). Catalysed by alcohol sulfotransferase: 100689712, 100690729, 100699736.
* 17alpha-Hydroxyprogesterone <=> Androstenedione. 17alpha-Hydroxyprogesterone + [Reduced NADPH---hemoprotein reductase] + Oxygen <=> Androstenedione + Acetate + [Oxidized NADPH---hemoprotein reductase] + H2O (R08518, EC 1.14.14.32). Catalysed by steroid 17alpha-monooxygenase / 17alpha-hydroxyprogesterone deacetylase: cyp17a2, cyp17a1.
* Androstenedione <=> 11beta-Hydroxyandrost-4-ene-3,17-dione. 2 Reduced adrenal ferredoxin + Androstenedione + Oxygen + 2 H+ <=> 11beta-Hydroxyandrost-4-ene-3,17-dione + 2 Oxidized adrenal ferredoxin + H2O (R02725, EC 1.14.15.4). Catalysed by steroid 11beta-monooxygenase: cyp11c1.
* 11beta-Hydroxyandrost-4-ene-3,17-dione <=> Adrenosterone. 11beta-Hydroxyandrost-4-ene-3,17-dione + NADP+ <=> Adrenosterone + NADPH + H+ (R04758, EC 1.1.1.146). Catalysed by corticosteroid 11-beta-dehydrogenase isozyme 1: 100703009, 100710599.
* Androstenedione <=> 5alpha-Androstane-3,17-dione. 5alpha-Androstane-3,17-dione + NADP+ <=> Androstenedione + NADPH + H+ (R10242, EC 1.3.1.22). Catalysed by 3-oxo-5-alpha-steroid 4-dehydrogenase 1: srd5a1; 3-oxo-5-alpha-steroid 4-dehydrogenase 2: srd5a2b, srd5a2a; 3-oxo-5-alpha-steroid 4-dehydrogenase 3 / polyprenol reductase: srd5a3.
* 5alpha-Androstane-3,17-dione <=> Dihydrotestosterone. 5alpha-Androstane-3,17-dione + NADPH + H+ <=> Dihydrotestosterone + NADP+ (R13220, EC 1.1.1.64). Catalysed by testosterone 17beta-dehydrogenase (NADP+): hsd17b3.
* Androsterone <=> 5alpha-Androstane-3,17-dione. Androsterone + NAD+ <=> 5alpha-Androstane-3,17-dione + NADH + H+ (R02476, EC 1.1.1.-). Catalysed by 11-cis-retinol dehydrogenase / 3alpha-hydroxysteroid dehydrogenase: rdh5.
* Androsterone <=> Androsterone glucuronide. Androsterone + UDP-glucuronate <=> Androsterone glucuronide + UDP (R02478, EC 2.4.1.17). Catalysed by glucuronosyltransferase: 100534482, 100692828, 100694509, 100694776, ugt5d1, 100701704, 100705564, 100706335, 100707235, 100708034, 100708305, 102076912, 102077353, 102077549, 106096794, 106098479, 109194418, 109196189, 109201007, 109203870, 109204525, 109204526, 109204527, 109204569, 112841630, 112841656.
* Progesterone <=> 5beta-Pregnane-3,20-dione. 5beta-Pregnane-3,20-dione + Acceptor <=> Progesterone + Reduced acceptor (R02215, EC 1.3.99.6). Catalysed by 3-oxo-5-beta-steroid 4-dehydrogenase: 100710661, 109194203.
* Progesterone <=> 11beta-Hydroxyprogesterone. Progesterone + 2 Reduced ferredoxin + Oxygen + 2 H+ <=> 11beta-Hydroxyprogesterone + 2 Oxidized ferredoxin + H2O (R02218, EC 1.14.15.4). Catalysed by steroid 11beta-monooxygenase: cyp11c1.
* 11beta-Hydroxyprogesterone <=> Corticosterone. 11beta-Hydroxyprogesterone + [Reduced NADPH---hemoprotein reductase] + Oxygen <=> Corticosterone + [Oxidized NADPH---hemoprotein reductase] + H2O (R03849, EC 1.14.14.16). Catalysed by steroid 21-monooxygenase: cyp21a2.
* Progesterone <=> 5beta-Pregnane-3,20-dione. Progesterone + NADPH + H+ <=> 5beta-Pregnane-3,20-dione + NADP+ (R02219, EC 1.3.1.3). Catalysed by 3-oxo-5-beta-steroid 4-dehydrogenase: 100710661, 109194203.
* Dehydroepiandrosterone <=> Dehydroepiandrosterone sulfate. Dehydroepiandrosterone sulfate + H2O <=> Dehydroepiandrosterone + Sulfate (R03404, EC 3.1.6.2). Catalysed by steryl-sulfatase: sts.
* Dehydroepiandrosterone <=> Dehydroepiandrosterone sulfate. 3'-Phosphoadenylyl sulfate + Dehydroepiandrosterone <=> Adenosine 3',5'-bisphosphate + Dehydroepiandrosterone sulfate (R03405, EC 2.8.2.2). Catalysed by alcohol sulfotransferase: 100689712, 100690729, 100699736.
* Estrone <=> Estradiol-17beta. Estradiol-17beta + NAD+ <=> Estrone + NADH + H+ (R02352, EC 1.1.1.62). Catalysed by 17beta-estradiol 17-dehydrogenase: hsd17b1 (100534524); 17beta-estradiol 17-dehydrogenase / very-long-chain 3-oxoacyl-CoA reductase: hsd20b2 (100534526), hsd17b12a (100698702), hsd17b12b (100703825); 17beta-estradiol 17-dehydrogenase / 3alpha(17beta)-hydroxysteroid dehydrogenase (NAD+) / 3-oxoacyl-[acyl-carrier protein] reductase alpha subunit: hsd17b8; 17beta-estradiol 17-dehydrogenase / 3beta-hydroxysteroid 3-dehydrogenase: hsd17b7, 100708654.
* Estradiol-17beta <=> 19-Oxotestosterone. 19-Oxotestosterone + Oxygen + [Reduced NADPH---hemoprotein reductase] <=> Estradiol-17beta + Formate + [Oxidized NADPH---hemoprotein reductase] + H2O (R03087, EC 1.14.14.14). Catalysed by aromatase: cyp19a1b, cyp19a1a.
* 19-Oxotestosterone <=> 19-Hydroxytestosterone. 19-Hydroxytestosterone + [Reduced NADPH---hemoprotein reductase] + Oxygen <=> 19-Oxotestosterone + [Oxidized NADPH---hemoprotein reductase] + 2 H2O (R04761, EC 1.14.14.14). Catalysed by aromatase: cyp19a1b, cyp19a1a.
* 19-Hydroxytestosterone <=> Testosterone. Testosterone + [Reduced NADPH---hemoprotein reductase] + Oxygen <=> 19-Hydroxytestosterone + [Oxidized NADPH---hemoprotein reductase] + H2O (R02501, EC 1.14.14.14). Catalysed by aromatase: cyp19a1b, cyp19a1a.
* Testosterone <=> Androstenediol. Testosterone + H+ + NADH <=> Androstenediol + NAD+ (R02499, EC 1.1.1.145, 5.3.3.1). Catalysed by 3beta-hydroxy-Delta5-steroid dehydrogenase / steroid Delta-isomerase: hsd3b1.
* Estriol <=> 16alpha-Hydroxyestrone. Estriol + NAD+ <=> 16alpha-Hydroxyestrone + NADH + H+ (R04681, EC 1.1.1.62). Catalysed by 17beta-estradiol 17-dehydrogenase: hsd17b1; 17beta-estradiol 17-dehydrogenase / very-long-chain 3-oxoacyl-CoA reductase: hsd20b2, hsd17b12a, hsd17b12b; 17beta-estradiol 17-dehydrogenase / 3alpha(17beta)-hydroxysteroid dehydrogenase (NAD+) / 3-oxoacyl-[acyl-carrier protein] reductase alpha subunit: hsd17b8; 17beta-estradiol 17-dehydrogenase / 3beta-hydroxysteroid 3-dehydrogenase: hsd17b7, 100708654.
* Estriol <=> 16alpha-Hydroxyestrone. Estriol + NADP+ <=> 16alpha-Hydroxyestrone + NADPH + H+ (R04682, EC 1.1.1.62). Catalysed by 17beta-estradiol 17-dehydrogenase: hsd17b1; 17beta-estradiol 17-dehydrogenase / very-long-chain 3-oxoacyl-CoA reductase: hsd20b2, hsd17b12a, hsd17b12b; 17beta-estradiol 17-dehydrogenase / 3alpha(17beta)-hydroxysteroid dehydrogenase (NAD+) / 3-oxoacyl-[acyl-carrier protein] reductase alpha subunit: hsd17b8; 17beta-estradiol 17-dehydrogenase / 3beta-hydroxysteroid 3-dehydrogenase: hsd17b7, 100708654.
* Estrone <=> Estradiol-17beta. Estradiol-17beta + NADP+ <=> Estrone + NADPH + H+ (R02353, EC 1.1.1.62). Catalysed by 17beta-estradiol 17-dehydrogenase: hsd17b1; 17beta-estradiol 17-dehydrogenase / very-long-chain 3-oxoacyl-CoA reductase: hsd20b2, hsd17b12a, hsd17b12b; 17beta-estradiol 17-dehydrogenase / 3alpha(17beta)-hydroxysteroid dehydrogenase (NAD+) / 3-oxoacyl-[acyl-carrier protein] reductase alpha subunit: hsd17b8; 17beta-estradiol 17-dehydrogenase / 3beta-hydroxysteroid 3-dehydrogenase: hsd17b7, 100708654.
* Estrone <=> 16alpha-Hydroxyestrone. Estrone + H+ + Oxygen + NADPH <=> 16alpha-Hydroxyestrone + NADP+ + H2O (R02356, EC 1.14.14.1). Catalysed by cytochrome P450 family 3 subfamily A: 100700506, 100700772, 100702245, 100702592, 100703397, 100703674, 102077052.
* Thymine <=> Thymidine. Thymidine + Orthophosphate <=> Thymine + 2-Deoxy-D-ribose 1-phosphate (R01570, EC 2.4.2.4). Catalysed by thymidine phosphorylase: tymp (100699577).
* Thymidine <=> dTMP. ATP + Thymidine <=> ADP + dTMP (R01567, EC 2.7.1.21). Catalysed by thymidine kinase: tk1 (100700310), tk2 (100712150).
* dTMP <=> dTDP. dTDP + H2O <=> dTMP + Orthophosphate (R02092, EC 3.6.1.5). Catalysed by apyrase: entpd3, entpd1.
* dTDP <=> dTTP. dTTP + H2O <=> dTDP + Orthophosphate (R02095, EC 3.6.1.5). Catalysed by apyrase: entpd3, entpd1.
* dTTP <=> dTMP. dTTP + H2O <=> dTMP + Diphosphate (R11323, EC 3.6.1.9, 3.6.1.-). Catalysed by ectonucleotide pyrophosphatase/phosphodiesterase family member 1/3: enpp1, 100709923; putative bifunctional nucleoside triphosphate pyrophosphatase / methyltransferase: asmtl.
* Thymidine <=> dTMP. dTMP + H2O <=> Thymidine + Orthophosphate (R01569, EC 3.1.3.5, 3.1.3.89). Catalysed by 5'-nucleotidase: nt5c1bb, nt5m, nt5c2l1, 100698595, nt5c2b, nt5c1aa, nt5c2a, 100708436; 5'-deoxynucleotidase: hddc2; 5'-nucleotidase: 100696913, nt5e.
* iGb4-Cer + UDP-N-acetyl-D-galactosamine <=> (Gal)2 (GalNAc)2 (Glc)1 (Cer)1. UDP-N-acetyl-D-galactosamine + iGb4-Cer <=> UDP + G02977 (R11322, EC 2.4.1.88). Catalysed by globoside alpha-N-acetylgalactosaminyltransferase: 100704949, 100710225.
* Thomsen-Friedenreich antigen <=> Sialyl T antigen. CMP-N-acetylneuraminate + Thomsen-Friedenreich antigen <=> CMP + Sialyl T antigen (R05913, EC 2.4.3.4). Catalysed by beta-galactoside alpha-2,3-sialyltransferase (sialyltransferase 4A): 100712274; beta-galactoside alpha-2,3-sialyltransferase (sialyltransferase 4B): st3gal2 (100693408).
* Sialyl T antigen <=> (Gal)1 (GalNAc)1 (Neu5Ac)2 (Ser/Thr)1. CMP-N-acetylneuraminate + Sialyl T antigen <=> CMP + G00027 (R05914, EC 2.4.3.3, 2.4.3.7). Catalysed by N-acetylgalactosaminide alpha-2,6-sialyltransferase (sialyltransferase 7C): st6galnac3 (100708358); N-acetylgalactosaminide alpha-2,6-sialyltransferase (sialyltransferase 7D): st6galnac4 (100701389); alpha-N-acetylgalactosaminide alpha-2,6-sialyltransferase (sialyltransferase 7A): 100691443, 100691711, 100691981, 100692518, 100698116, 100708495, 100708765, 100709034, 106097985, 109203140, 112847711; alpha-N-acetylgalactosaminide alpha-2,6-sialyltransferase (sialyltransferase 7B): st6galnac (100690385), st6galnac2 (100691173).
* (GalNAc)1 (GlcNAc)1 (Ser/Thr)1 <=> (Gal)1 (GalNAc)1 (GlcNAc)1 (Ser/Thr)1. UDP-D-galactose + G00031 <=> UDP + G00032 (R07628, EC 2.4.1.-). Catalysed by beta-1,4-galactosyltransferase 5: b4galt5.
* Biotin <=> Biotinyl-5'-AMP. ATP + Biotin <=> Diphosphate + Biotinyl-5'-AMP (R01074, EC 6.3.4.10, 6.3.4.11, 6.3.4.15, 6.3.4.9). Catalysed by biotin---protein ligase: hlcs (100710097).
* Biotinyl-5'-AMP <=> Holo-[carboxylase]. Biotinyl-5'-AMP + Apo-[carboxylase] <=> AMP + Holo-[carboxylase] (R05145, EC 6.3.4.10, 6.3.4.11, 6.3.4.15, 6.3.4.9). Catalysed by biotin---protein ligase: hlcs.
* HCO3- <=> CO2. HCO3- + H+ <=> CO2 + H2O (R10092, EC 4.2.1.1). Catalysed by carbonic anhydrase: ca5a (100690714), ca8 (100692474), car15 (100692917), ca12 (100703323), ca6 (100706918), ca7 (100708892), ca14 (100708989); carbonic anhydrase 2: 100698193, cahz (100709107); carbonic anhydrase 4: ca4c (100692351), 100694661, 100696861, ca4a (100698977), 100704578, 100704847, 100705383, 100705648, 100707773, 109204971.
* Starch <=> alpha-D-Glucose. Starch + H2O <=> D-Glucose + Starch (R01790, EC 3.2.1.3). Catalysed by maltase-glucoamylase: 100694894, si.
* Starch <=> Dextrin. Starch <=> Dextrin + Maltose (R02112, EC 3.2.1.1). Catalysed by alpha-amylase: 100534494, 100701014, 109194289, 109195662, 109195663.
* Maltodextrin <=> Maltose. Maltodextrin + H2O <=> Maltose (R11262, EC 3.2.1.1). Catalysed by alpha-amylase: 100534494, 100701014, 109194289, 109195662, 109195663.
* Maltose <=> D-Glucose. Maltose + H2O <=> 2 D-Glucose (R00028, EC 3.2.1.20). Catalysed by maltase-glucoamylase: 100694894, si; lysosomal alpha-glucosidase: gaa, gaa2; neutral alpha-glucosidase C: ganc.
* S-Adenosyl-L-homocysteine <=> S-Adenosyl-L-methionine. S-Adenosyl-L-methionine + Glycine <=> S-Adenosyl-L-homocysteine + Sarcosine (R00367, EC 2.1.1.20). Catalysed by glycine N-methyltransferase: gnmt (100706279).
* 6-Pyruvoyltetrahydropterin <=> 6-Lactoyl-5,6,7,8-tetrahydropterin. 6-Lactoyl-5,6,7,8-tetrahydropterin + NADP+ <=> 6-Pyruvoyltetrahydropterin + NADPH + H+ (R04285, EC 1.1.1.184, 1.1.1.21). Catalysed by aldehyde reductase: 100700843; carbonyl reductase 1: 100534432, 100694465, 100694734, 100694993.
* 6-Lactoyl-5,6,7,8-tetrahydropterin <=> Tetrahydrobiopterin. Tetrahydrobiopterin + NADP+ <=> 6-Lactoyl-5,6,7,8-tetrahydropterin + NADPH + H+ (R01813, EC 1.1.1.153). Catalysed by sepiapterin reductase: spr.
* Tetrahydrobiopterin <=> Dihydrobiopterin. Dihydrobiopterin + NADH + H+ <=> Tetrahydrobiopterin + NAD+ (R01793, EC 1.5.1.34). Catalysed by dihydropteridine reductase: qdpra (100710228).
* 7,8-Dihydrobiopterin <=> Sepiapterin. 7,8-Dihydrobiopterin + NADP+ <=> Sepiapterin + NADPH + H+ (R02975, EC 1.1.1.153, 1.1.1.184). Catalysed by sepiapterin reductase: spr; carbonyl reductase 1: 100534432, 100694465, 100694734, 100694993.
* Tetrahydrobiopterin <=> Dihydrobiopterin. Dihydrobiopterin + NADPH + H+ <=> Tetrahydrobiopterin + NADP+ (R01794, EC 1.5.1.34). Catalysed by dihydropteridine reductase: qdpra.
* Tetrahydrobiopterin <=> 4a-Hydroxytetrahydrobiopterin. L-Phenylalanine + Tetrahydrobiopterin + Oxygen <=> L-Tyrosine + 4a-Hydroxytetrahydrobiopterin (R07211, EC 1.14.16.1). Catalysed by phenylalanine-4-hydroxylase: pah.
* 4a-Hydroxytetrahydrobiopterin <=> Dihydrobiopterin. 4a-Hydroxytetrahydrobiopterin <=> Dihydrobiopterin + H2O (R04734, EC 4.2.1.96). Catalysed by 4a-hydroxytetrahydrobiopterin dehydratase: 100699409, pcbd1 (100702877).
* Tetrahydrobiopterin <=> 4a-Hydroxytetrahydrobiopterin. L-Tyrosine + Tetrahydrobiopterin + Oxygen <=> 3,4-Dihydroxy-L-phenylalanine + 4a-Hydroxytetrahydrobiopterin (R07212, EC 1.14.16.2). Catalysed by tyrosine 3-monooxygenase: th2, th.
* Tetrahydrobiopterin <=> 4a-Hydroxytetrahydrobiopterin. L-Tryptophan + Tetrahydrobiopterin + Oxygen <=> 5-Hydroxy-L-tryptophan + 4a-Hydroxytetrahydrobiopterin (R07213, EC 1.14.16.4). Catalysed by tryptophan 5-monooxygenase: tph1a, 100694382, 100696141.
* Tetrahydrobiopterin <=> 6-(1'-Hydroxy-2'-oxopropyl)-tetrahydropterin. Tetrahydrobiopterin + NADP+ <=> 6-(1'-Hydroxy-2'-oxopropyl)-tetrahydropterin + NADPH + H+ (R11764, EC 1.1.1.21). Catalysed by aldehyde reductase: 100700843.
* 6-(1'-Hydroxy-2'-oxopropyl)-tetrahydropterin <=> 6-Pyruvoyltetrahydropterin. 6-(1'-Hydroxy-2'-oxopropyl)-tetrahydropterin + NADP+ <=> 6-Pyruvoyltetrahydropterin + NADPH + H+ (R11763, EC 1.1.1.153). Catalysed by sepiapterin reductase: spr.
* Tetrahydrobiopterin <=> 7,8-Dihydrobiopterin. Tetrahydrobiopterin + NADP+ <=> 7,8-Dihydrobiopterin + NADPH + H+ (R11765, EC 1.5.1.3). Catalysed by dihydrofolate reductase: dhfr, zgc:153031.
* Naringenin <=> Naringenin 7-O-beta-D-glucoside. Naringenin 7-O-beta-D-glucoside + H2O <=> Naringenin + beta-D-Glucose (R13081, EC 3.2.1.21). Catalysed by beta-glucosidase: gba3.
* N-Acetylneuraminate <=> N-Acetyl-D-mannosamine. N-Acetylneuraminate <=> N-Acetyl-D-mannosamine + Pyruvate (R01811, EC 4.1.3.3). Catalysed by N-acetylneuraminate lyase: npl (100698421).
* Tyramine <=> 4-Hydroxyphenylacetaldehyde. Tyramine + H2O + Oxygen <=> 4-Hydroxyphenylacetaldehyde + Ammonia + Hydrogen peroxide (R02382, EC 1.4.3.21, 1.4.3.4). Catalysed by monoamine oxidase: si:ch211-127i16.2, 100711847, 102077099, 109197600; primary-amine oxidase: aoc2.
* Very-long-chain acyl-CoA <=> Very-long-chain trans-2,3-dehydroacyl-CoA. Very-long-chain acyl-CoA + NADP+ <=> Very-long-chain trans-2,3-dehydroacyl-CoA + NADPH + H+ (R10828, EC 1.3.1.93). Catalysed by very-long-chain enoyl-CoA reductase: tecra (100699909), tecrb (100701654), tecrl2a (100710535).
* 1,3-Diaminopropane <=> 3-Aminopropanal. 1,3-Diaminopropane + Oxygen + H2O <=> 3-Aminopropanal + Ammonia + Hydrogen peroxide (R03139, EC 1.4.3.21). Catalysed by primary-amine oxidase: aoc2.
* (S)-4-Hydroxymandelonitrile <=> Dhurrin. Dhurrin + H2O <=> (S)-4-Hydroxymandelonitrile + beta-D-Glucose (R10035, EC 3.2.1.21). Catalysed by beta-glucosidase: gba3.
* Sphinganine <=> Sphinganine 1-phosphate. ATP + Sphinganine <=> ADP + Sphinganine 1-phosphate (R02976, EC 2.7.1.91). Catalysed by sphingosine kinase: sphk1, 100708657, sphk2.
* Sphinganine 1-phosphate <=> Ethanolamine phosphate. Sphinganine 1-phosphate <=> Ethanolamine phosphate + Hexadecanal (R02464, EC 4.1.2.27). Catalysed by sphinganine-1-phosphate aldolase: sgpl1.
* Ethanolamine phosphate <=> Acetaldehyde. Ethanolamine phosphate + H2O <=> Acetaldehyde + Ammonia + Orthophosphate (R00748, EC 4.2.3.2). Catalysed by ethanolamine-phosphate phospho-lyase: etnppl (100692124).
* Sphinganine <=> Dihydroceramide. Dihydroceramide + H2O <=> Fatty acid + Sphinganine (R06518, EC 3.5.1.23). Catalysed by dihydroceramidase: acer3 (100710861); acid ceramidase: asah1b; neutral ceramidase: asah2.
* Sphinganine <=> Sphinganine 1-phosphate. Sphinganine 1-phosphate + H2O <=> Sphinganine + Orthophosphate (R06520, EC 3.1.3.4). Catalysed by phospholipid phosphatase: 100690304, 100694799, plpp2b, ppap2d, 100705853, plpp3, plpp1a, plpp2a; sphingosine-1-phosphate phosphatase 1: sgpp1b (100700490), 100711669; sphingosine-1-phosphate phosphotase 2: sgpp2 (100698709).
* Phytosphingosine <=> Phytoceramide. Phytoceramide + H2O <=> Fatty acid + Phytosphingosine (R06528, EC 3.5.1.23). Catalysed by acid ceramidase: asah1b; neutral ceramidase: asah2.
* N-Acylsphingosine <=> Ceramide 1-phosphate. ATP + N-Acylsphingosine <=> ADP + Ceramide 1-phosphate (R01495, EC 2.7.1.138). Catalysed by ceramide kinase: 100699400, zgc:158263 (100702731), cerk (100704071).
* N-Acylsphingosine <=> Sphingosine. Acyl-CoA + Sphingosine <=> CoA + N-Acylsphingosine (R01496, EC 2.3.1.291, 2.3.1.297, 2.3.1.298, 2.3.1.299). Catalysed by sphingoid base N-stearoyltransferase: cers1; sphingoid base N-palmitoyltransferase: 100693585, cers5, cers6; very-long-chain ceramide synthase: 100693121, 100702158, cers2a, cers2b; very-long-chain ceramide synthase / ultra-long-chain ceramide synthase: cers3a, cers3b.
* Sphingosine <=> Psychosine. UDP-alpha-D-galactose + Sphingosine <=> UDP + Psychosine (R01928, EC 2.4.1.47). Catalysed by ceramide galactosyltransferase: ugt8.
* Sphingosine <=> Sphingosine 1-phosphate. Sphingosine 1-phosphate + H2O <=> Sphingosine + Orthophosphate (R06521, EC 3.1.3.4). Catalysed by phospholipid phosphatase: 100690304, 100694799, plpp2b, ppap2d, 100705853, plpp3, plpp1a, plpp2a; sphingosine-1-phosphate phosphatase 1: sgpp1b, 100711669; sphingosine-1-phosphate phosphotase 2: sgpp2.
* Sphingosine <=> Psychosine. Psychosine + H2O <=> D-Galactose + Sphingosine (R13179, EC 3.2.1.46). Catalysed by galactosylceramidase: 100707150, 100707418.
* N-Acylsphingosine <=> Glucosylceramide. Glucosylceramide + H2O <=> D-Glucose + N-Acylsphingosine (R01498, EC 3.2.1.45). Catalysed by glucosylceramidase: gba1 (100707102); non-lysosomal glucosylceramidase: gba2 (100704528).
* N-Acylsphingosine <=> Sphingomyelin. Sphingomyelin + H2O <=> N-Acylsphingosine + Choline phosphate (R02541, EC 3.1.4.12). Catalysed by sphingomyelin phosphodiesterase: smpd1 (100701733); sphingomyelin phosphodiesterase 2: smpd2b (100706581); sphingomyelin phosphodiesterase 3: smpd5 (100695336), smpd3 (100704489); sphingomyelin phosphodiesterase 4: smpd4 (100706600); ectonucleotide pyrophosphatase/phosphodiesterase family member 7: 100703793, zgc:153896 (100708450).
* N-Acylsphingosine <=> Galactosylceramide. Galactosylceramide + H2O <=> D-Galactose + N-Acylsphingosine (R03617, EC 3.2.1.46). Catalysed by galactosylceramidase: 100707150, 100707418.
* Galactosylceramide <=> GM4. Galactosylceramide + N-Acetylneuraminate <=> GM4 + H2O (R04018, EC 3.2.1.18). Catalysed by sialidase-1: neu1 (100696270); sialidase-2/3/4: 100689757, 100690027, neu3e (100690294), neu3b (100693815), neu4 (100706239), neu3a (100712548), 106098442.
* Galactosylceramide <=> Sulfatide. Sulfatide + H2O <=> Galactosylceramide + Sulfate (R04856, EC 3.1.6.8). Catalysed by arylsulfatase A: 100698730, 100699901, 109202898.
* N-Acylsphingosine <=> Ceramide 1-phosphate. Ceramide 1-phosphate + H2O <=> N-Acylsphingosine + Orthophosphate (R06522, EC 3.1.3.4). Catalysed by phospholipid phosphatase: 100690304, 100694799, plpp2b, ppap2d, 100705853, plpp3, plpp1a, plpp2a; sphingosine-1-phosphate phosphatase 1: sgpp1b, 100711669; sphingosine-1-phosphate phosphotase 2: sgpp2.
* N-Acylsphingosine <=> Sphingomyelin. N-Acylsphingosine + Phosphatidylcholine <=> Sphingomyelin + 1,2-Diacyl-sn-glycerol (R08969, EC 2.7.8.27). Catalysed by sphingomyelin synthase / ceramide phosphoethanolamine synthase / phosphatidylethanolamine phospholipase C: sgms2b (100697094), sgms1a (100698377), sgms2a (102080228).
* S-(Hydroxymethyl)glutathione <=> S-Formylglutathione. S-(Hydroxymethyl)glutathione + NAD+ <=> S-Formylglutathione + NADH + H+ (R06983, EC 1.1.1.284). Catalysed by S-(hydroxymethyl)glutathione dehydrogenase / alcohol dehydrogenase: 100695823, 100702001, 100702265, 100702534, 100702802, 100706008.
* S-Formylglutathione <=> Formate. S-Formylglutathione + H2O <=> Formate + Glutathione (R00527, EC 3.1.2.12). Catalysed by S-formylglutathione hydrolase: esd (100710157).
* (GlcNAc)2 (Man)5 (Asn)1 <=> (GlcNAc)3 (Man)5 (Asn)1. UDP-N-acetyl-D-glucosamine + G00012 <=> UDP + G00013 (R05983, EC 2.4.1.101). Catalysed by alpha-1,3-mannosyl-glycoprotein beta-1,2-N-acetylglucosaminyltransferase: mgat1a (100704982), mgat1b (100711079).
* (GalNAc)2 (GlcA)1 (S)2 <=> DWA-2. G12336 + H2O <=> DWA-2 + N-Acetylgalactosamine 4-sulfate (R07825, EC 3.2.1.35). Catalysed by hyaluronoglucosaminidase: 100694051, hyal1, hyal2b, spam1, hyal4, hyal6, hyal2a, si:dkey-72l14.3, hyal3.
* Molybdoenzyme molybdenum cofactor <=> Thio-molybdenum cofactor. Molybdoenzyme molybdenum cofactor + L-Cysteine + Reduced acceptor + H+ <=> Thio-molybdenum cofactor + L-Alanine + H2O + Acceptor (R11583, EC 2.8.1.9). Catalysed by molybdenum cofactor sulfurtransferase: mocos (100704498).
* Dopamine <=> 3,4-Dihydroxyphenylacetaldehyde. Dopamine + H2O + Oxygen <=> 3,4-Dihydroxyphenylacetaldehyde + Ammonia + Hydrogen peroxide (R04300, EC 1.4.3.21, 1.4.3.4). Catalysed by monoamine oxidase: si:ch211-127i16.2, 100711847, 102077099, 109197600; primary-amine oxidase: aoc2.
